One subsystem of Lactobacillus brevis ATCC 367 (princebaban11-AxcGod/Cognibiota_Insilico), a genome-scale metabolic model of Levilactobacillus brevis ATCC 367: 6 reactions and 4 genes.
The model file names no subsystems; reactions are grouped by the subsystem or pathway that their identifiers have in BiGG, VMH, KEGG or MetaCyc, so a group may be only a fragment of its pathway.

- H2O + NAD+ + Succinic semialdehyde ⇌ 2 H+ + NADH + Succinate in the cytosol. Succinate-semialdehyde dehydrogenase (NAD), reversible, encoded by 387344.13.peg.320.
- H2O + NADP+ + Succinic semialdehyde ⇌ 2 H+ + NADPH + Succinate in the cytosol. Succinate-semialdehyde dehydrogenase (NADP), reversible, encoded by 387344.13.peg.320.
- R-R-2-3-Butanediol + NAD+ ⇌ (R)-Acetoin + H+ + NADH in the cytosol. R R butanediol dehydrogenase (EC 1.1.1.4), encoded by 387344.13.peg.185.
- (R)-Acetoin + NAD+ → Diacetyl + H+ + NADH in the cytosol. Acetoin dehydrogenase (EC 1.1.1.303), encoded by 387344.13.peg.185.
- (S,S)-2,3-Butanediol + NAD+ ⇌ (S)-Acetoin + H+ + NADH in the cytosol. (S,S)-Butane-2,3-diol:NAD+ oxidoreductase, encoded by 387344.13.peg.1698.
- Acetoacetyl-CoA + H+ + NADPH → (S)-3-hydroxybutanoyl-CoA(4-) + NADP+ in the cytosol. Acetoacetyl-CoA reductase reversible, encoded by 387344.13.peg.575.

Genes: 387344.13.peg.320, 387344.13.peg.185, 387344.13.peg.1698, 387344.13.peg.575

Subsystem: Butanoate metabolism